Triacylglycerol Degradation TG(20:0/18:3(6Z,9Z,12Z)/20:1(11Z)) (SMP0013541, PW014405)

Organism: Arabidopsis thaliana
Category: Metabolite Pathway / Metabolic

Summary:
In higher plants, the primary seed storage reserve is triacylglycerol rather than carbohydrates. Thus, triacylglycerol degradation is an important pathway from which plants obtain energy for growth. First, triacylglycerol lipase, an enzyme localized to the oil body (storage vacuole) membrane, catalyzes the conversion of a triglyceride into a 1,2-diglyceride. Second, the predicted enzyme diglyceride lipase (coloured orange in the image) is theorized to catalyze the conversion of a 1,2-diglyceride iinto a 2-acylglycerol. Third, a 2-acylglycerol is spontaneously converted into a 1-monoglyceride. Fourth, acylhydrolase catalyzes the conversion of a 1-monoglyceride into glycerol. Fifth, glycerol kinase catalyzes the conversion of glycerol into glycerol 3-phosphate. Sixth, glycerol-3-phosphate dehydrogenase (coloured dark green in the image), localized to the mitochondrial inner membrane, catalyzes the conversion of glycerol 3-phosphate into glycerone phosphate.

Proteins:
glycerol kinase (NHO1, Q9M8L4); acylhydrolase (DSEL, O49523); glycerol 3-phosphate transporter (?, Z0Z000); glycerol-3-phosphate dehydrogenase (SDP6, Q9SS48); diglyceride lipase (?, Z0Z000); triacylglycerol lipase (SDP1, Q9LZA6)

Metabolites:
11Z-Eicosenoic acid; Adenosine diphosphate; Adenosine triphosphate; Arachidic acid; DG(20:0/18:3(6Z,9Z,12Z)/0:0); Gamma-Linolenic acid; Glycerol; Glycerol 3-phosphate; Glycerone phosphate; Hydrogen Ion; MG(0:0/18:3(6Z,9Z,12Z)/0:0); MG(18:3(6Z,9Z,12Z)/0:0/0:0); TG(20:0/18:3(6Z,9Z,12Z)/20:1(11Z)); Water; an electron-transfer quinone; electron-transfer quinol

Reactions and transport:
1. Water + TG(20:0/18:3(6Z,9Z,12Z)/20:1(11Z)) => Hydrogen Ion + 11Z-Eicosenoic acid + DG(20:0/18:3(6Z,9Z,12Z)/0:0); catalysed by triacylglycerol lipase (SDP1); EC 3.1.1.3
2. Water + DG(20:0/18:3(6Z,9Z,12Z)/0:0) => Arachidic acid + MG(0:0/18:3(6Z,9Z,12Z)/0:0) + Hydrogen Ion; catalysed by diglyceride lipase (?); EC 3.1.1.34/3.1.1.79
3. MG(0:0/18:3(6Z,9Z,12Z)/0:0) => MG(18:3(6Z,9Z,12Z)/0:0/0:0); spontaneous
4. Water + MG(18:3(6Z,9Z,12Z)/0:0/0:0) => Glycerol + Gamma-Linolenic acid + Hydrogen Ion; catalysed by acylhydrolase (DSEL); EC 3.1.1.23
5. Glycerol + Adenosine triphosphate <=> Adenosine diphosphate + Hydrogen Ion + Glycerol 3-phosphate; catalysed by glycerol kinase (NHO1); EC 2.7.1.30
6. Transport: Glycerol 3-phosphate [Cytosol] => Glycerol 3-phosphate [Mitochondrial Inner Membrane]; transporter: glycerol 3-phosphate transporter (?)
7. Glycerol 3-phosphate + an electron-transfer quinone => Glycerone phosphate + electron-transfer quinol; catalysed by glycerol-3-phosphate dehydrogenase (SDP6); EC 1.1.5.3

Linked pathways:
diacylglycerol and triacylglycerol biosynthesis via TG(20:0/18:3(6Z,9Z,12Z)/20:1(11Z))

References:
PMID 22303259, PMID 21477884, PMID 14756771, PMID 12586344, PMID 11130712, PMID 27862469, PMID 11130713